One subsystem of SRR9206252.asm1 (Gibbons-Lab/2021_microbiome_course_data), a genome-scale metabolic model of an organism or community that the file does not name: 16 reactions and 22 genes.
The model file names no subsystems; reactions are grouped by the subsystem or pathway that their identifiers have in BiGG, VMH, KEGG or MetaCyc, so a group may be only a fragment of its pathway.

reaction | equation | compartment | EC | gene rule | PMID
Aspartate kinase | L-Aspartate + ATP ⇌ 4-Phospho-L-aspartate + ADP | cytosol | 2.7.2.4 | k141_31_40 or k141_83_7 | -
Aspartate-semialdehyde dehydrogenase | L-Aspartate 4-semialdehyde + NADP+ + Phosphate ⇌ 4-Phospho-L-aspartate + H+ + NADPH | cytosol | 1.2.1.11 | k141_159_44 | -
L-allo-threonine dehydrogenase | L-Allo-threonine + NADP+ ⇌ L-2-Amino-3-oxobutanoate + H+ + NADPH | cytosol | 1.1.1.381 | k141_36_31 | -
Homoserine dehydrogenase (NADPH) | L-Homoserine + NADP+ ⇌ L-Aspartate 4-semialdehyde + H+ + NADPH | cytosol | 1.1.1.3 | k141_31_40 | -
Dihydrodipicolinate synthase | L-Aspartate 4-semialdehyde + Pyruvate → 2,3-Dihydrodipicolinate + 2 H2O + H+ | cytosol | - | k141_53_3 | -
Dihydrodipicolinate reductase (NADPH) | 2,3-Dihydrodipicolinate + H+ + NADPH → NADP+ + 2,3,4,5-Tetrahydrodipicolinate | cytosol | 1.3.1.26 | k141_46_11 | -
Tetrahydrodipicolinate succinylase | H2O + Succinyl-CoA + 2,3,4,5-Tetrahydrodipicolinate → CoA + N-Succinyl-2-L-amino-6-oxoheptanedioate | cytosol | 2.3.1.117 | k141_36_113 or k141_74_5 | -
Succinyldiaminopimelate transaminase | 2-Oxoglutarate + N-Succinyl-LL-2,6-diaminoheptanedioate ⇌ L-Glutamate + N-Succinyl-2-L-amino-6-oxoheptanedioate | cytosol | 2.6.1.17 | k141_176_8 or k141_31_23 or k141_45_14 or k141_47_58 or k141_5_27 or k141_89_99 | -
Homoserine kinase | ATP + L-Homoserine → ADP + H+ + O-Phospho-L-homoserine | cytosol | 2.7.1.39 | - | -
Threonine synthase | H2O + O-Phospho-L-homoserine → Phosphate + L-Threonine | cytosol | 4.2.3.1 | k141_31_38 | -
Threonine aldolase | L-Threonine → Acetaldehyde + Glycine | cytosol | 4.1.2.48, 4.1.2.5 | k141_122_73 or k141_69_90 or k141_74_31 | -
Succinyl-diaminopimelate desuccinylase | H2O + N-Succinyl-LL-2,6-diaminoheptanedioate → LL-2,6-Diaminoheptanedioate + Succinate | cytosol | 3.5.1.18 | k141_100_85 | -
Diaminopimelate epimerase | LL-2,6-Diaminoheptanedioate ⇌ Meso-2,6-Diaminoheptanedioate | cytosol | 5.1.1.7 | k141_65_85 | -
Diaminopimelate decarboxylase | Meso-2,6-Diaminoheptanedioate + H+ → CO2 + L-Lysine | cytosol | 4.1.1.20 | k141_83_8 | -
Lysine decarboxylase | H+ + L-Lysine → 1,5-Diaminopentane + CO2 | cytosol | 4.1.1.18 | k141_163_55 | -
L-allo-Threonine Aldolase | L-Allo-threonine → Acetaldehyde + Glycine | cytosol | - | k141_122_73 or k141_69_90 | -

Subsystem: Threonine and Lysine Metabolism